# Cardiolipin Biosynthesis CL(a-13:0/a-17:0/a-25:0/a-13:0) (SMP0044380, PW045284)

Organism: Homo sapiens
Category: Disease

## Reactions
1. NADH + Dihydroxyacetone phosphate + Hydrogen Ion => NAD + Glycerol 3-phosphate; catalysed by Glycerol-3-phosphate dehydrogenase [NAD(+)], cytoplasmic (GPD1)
2. Anteisotridecanoyl-CoA + Glycerol 3-phosphate => Coenzyme A + LPA(a-13:0/0:0); catalysed by Glycerol-3-phosphate acyltransferase 1, mitochondrial (GPAM)
3. Anteisoheptadecanoyl-CoA + LPA(a-13:0/0:0) => Coenzyme A + PA(a-13:0/a-17:0); catalysed by 1-acyl-sn-glycerol-3-phosphate acyltransferase epsilon (AGPAT5)
4. Cytidine triphosphate + PA(a-13:0/a-17:0) => CDP-DG(a-13:0/a-17:0) + Pyrophosphate; catalysed by Phosphatidate cytidylyltransferase 2 (CDS2); EC 2.7.7.41
5. CDP-DG(a-13:0/a-17:0) + Glycerol 3-phosphate => Cytidine monophosphate + PGP(a-13:0/a-17:0); catalysed by CDP-diacylglycerol--glycerol-3-phosphate 3-phosphatidyltransferase, mitochondrial (PGS1); EC 2.7.8.5
6. Water + PGP(a-13:0/a-17:0) => PG(a-13:0/a-17:0) + Phosphate; catalysed by Phosphatidylglycerophosphatase and protein-tyrosine phosphatase 1 (PTPMT1)
7. PG(a-13:0/a-17:0) + CDP-DG(a-25:0/a-13:0) => Cytidine monophosphate + CL(a-13:0/a-17:0/a-25:0/a-13:0); catalysed by Cardiolipin synthase (CRLS1)

## Linked pathways
Glycolysis via Dihydroxyacetone phosphate

## Proteins
Phosphatidate cytidylyltransferase 2 (CDS2, O95674); Cardiolipin synthase (CRLS1, Q9UJA2); CDP-diacylglycerol--glycerol-3-phosphate 3-phosphatidyltransferase, mitochondrial (PGS1, Q32NB8); Glycerol-3-phosphate acyltransferase 1, mitochondrial (GPAM, Q9HCL2); Glycerol-3-phosphate dehydrogenase [NAD(+)], cytoplasmic (GPD1, P21695); Phosphatidylglycerophosphatase and protein-tyrosine phosphatase 1 (PTPMT1, Q8WUK0); 1-acyl-sn-glycerol-3-phosphate acyltransferase epsilon (AGPAT5, Q9NUQ2)

## Metabolites
Anteisoheptadecanoyl-CoA; Anteisotridecanoyl-CoA; CDP-DG(a-13:0/a-17:0); CDP-DG(a-25:0/a-13:0); CL(a-13:0/a-17:0/a-25:0/a-13:0); Coenzyme A; Cytidine monophosphate; Cytidine triphosphate; Dihydroxyacetone phosphate; Glycerol 3-phosphate; Hydrogen Ion; LPA(a-13:0/0:0); NAD; NADH; PA(a-13:0/a-17:0); PG(a-13:0/a-17:0); PGP(a-13:0/a-17:0); Phosphate; Pyrophosphate; Water

## Description
Cardiolipin (CL) is an important component of the inner mitochondrial membrane where it constitutes about 20% of the total lipid composition. It is essential for the optimal function of numerous enzymes that are involved in mitochondrial energy metabolism. (Wikipedia) Cardiolipin biosynthesis occurs mainly in the mitochondria, but there also exists an alternative synthesis route for CDP-diacylglycerol that takes place in the endoplasmic reticulum. This second route may supplement this pathway. All membrane-localized enzymes are coloured dark green in the image. First, dihydroxyacetone phosphate (or glycerone phosphate) from glycolysis is used by the cytosolic enzyme glycerol-3-phosphate dehydrogenase [NAD(+)] to synthesize sn-glycerol 3-phosphate. Second, the mitochondrial outer membrane enzyme glycerol-3-phosphate acyltransferase esterifies an acyl-group to the sn-1 position of sn-glycerol 3-phosphate to form 1-acyl-sn-glycerol 3-phosphate (lysophosphatidic acid or LPA). Third, the enzyme 1-acyl-sn-glycerol-3-phosphate acyltransferase converts LPA into phosphatidic acid (PA or 1,2-diacyl-sn-glycerol 3-phosphate) by esterifying an acyl-group to the sn-2 position of the glycerol backbone. PA is then transferred to the inner mitochondrial membrane to continue cardiolipin synthesis. Fourth, magnesium-dependent phosphatidate cytidylyltransferase catalyzes the conversion of PA into CDP-diacylglycerol. Fifth, CDP-diacylglycerol--glycerol-3-phosphate 3-phosphatidyltransferase synthesizes phosphatidylglycerophosphate (PGP). Sixth, phosphatidylglycerophosphatase and protein-tyrosine phosphatase dephosphorylates PGP to form phosphatidylglycerol (PG). Last, cardiolipin synthase catalyzes the synthesis of cardiolipin by transferring a phosphatidyl group from a second CDP-diacylglycerol to PG. It requires a divalent metal cation cofactor. Newly synthesized cardiolipins undergo remodeling, a process carried out by the enzyme tafazzin. A mutated tafazzin gene disrupts this post-synthetic remodeling and causes Barth syndrome (BTHS), an X-linked human disease (PMID: 16973164). BTHS patients seem to lack acyl specificity and consequently, many potential cardiolipin species can exist (PMID: 16226238).

## References
PMID 16678169, PMID 21173190, PMID 22409430, PMID 18238778, PMID 16460752, PMID 24549054, PMID 7772607, PMID 14702039, PMID 17974005